Pathway: Phosphotransferase system (PTS) - Rhodococcus sp. M8
KEGG pathway rhmm02060
Organism: Rhodococcus sp. M8 (Prokaryotes > Bacteria > Actinomycetota > Rhodococcus)
The steps and any description are KEGG's general ones. This genome's genes are matched to them by orthology.
Only part of this genome's gene assignments is listed here.
Class: Environmental Information Processing > Membrane transport

The phosphoenolpyruvate (PEP)-dependent phosphotransferase system (PTS) is a major mechanism used by bacteria for uptake of carbohydrates, particularly hexoses, hexitols, and disaccharides, where the source of energy is from PEP. The PTS consists of two general components, enzyme I (EI) and histidine phosphocarrier protein (HPr), and of membrane-bound sugar specific permeases (enzymes II). Each enzyme II (EII) complex consists of one or two hydrophobic integral membrane domains (domains C and D) and two hydrophilic domains (domains A and B). EII complexes may exist as distinct proteins or as a single multidomain protein. The PTS catalyzes the uptake of carbohydrates and their conversion into their respective phosphoesters during transport. There are four successive phosphoryl transfers in the PTS. Initial autophosphorylation of EI, using PEP as a substrate, is followed by transfer of the phosphoryl group from EI to HPr. EIIA catalyzes the self-phosphoryl transfer from HPr after which the phosphoryl group is transferred to histidine or cysteine residues of EIIB. The sugar is transported through the membrane-bound EIIC and is phosphorylated by the appropriate sugar-specific EIIB.

Interactions and regulation (reference wiring, genes placed by orthology):
Key: -> activation, -| inhibition, => induced expression, =| repressed expression, --- binding, -+- dissociation, ..> indirect effect, -/- lost interaction, ... state change.
ISO16_01750 [fruK]/ISO16_09405 [fruK] is linked to beta-D-Fructose 1,6-bisphosphate (relation type not given)

Genes:
ISO16_01750: 1-phosphofructokinase family hexose kinase [K00882; EC 2.7.1.56]
ISO16_09405: phosphofructokinase [K00882; EC 2.7.1.56]
ptsP (ISO16_01760): phosphoenolpyruvate-protein phosphotransferase (PTS system enzyme I) [K08483; EC 2.7.3.9]
